Glutamate metabolism in Escherichia coli str. K-12 substr. MG1655
Subsystem of iML1515_bdo_production (SystemsBioinformatics/CatProductsAnalysis), a genome-scale metabolic model of Escherichia coli str. K-12 substr. MG1655. It holds 6 reactions and 9 genes.
The model file names no subsystems; reactions are grouped by the subsystem or pathway that their identifiers have in BiGG, VMH, KEGG or MetaCyc, so a group may be only a fragment of its pathway.

- L-Glutamine + H2O => L-Glutamate + Ammonium in the periplasm. Glutaminase (EC 6.3.5.2, 4.3.3.6, 6.3.5.5, 1.4.7.1, 6.3.5.4, 3.5.1.2, 6.3.4.2, 1.4.1.13, 3.5.1.38), encoded by ansB [b2957].
- L-Glutamine + H2O => L-Glutamate + Ammonium in the cytosol. Glutaminase (EC 6.3.5.2, 4.3.3.6, 6.3.5.5, 1.4.7.1, 6.3.5.4, 3.5.1.2, 6.3.4.2, 1.4.1.13, 3.5.1.38), encoded by glsA [b0485] or glsB [b1524].
- L-Glutamate + H+ => 4-Aminobutanoate + CO2 in the cytosol. Glutamate Decarboxylase (EC 4.1.1.15), encoded by gadA [b3517] or gadB [b1493].
- L-Glutamate + H2O + NADP+ <=> 2-Oxoglutarate + H+ + NADPH + Ammonium in the cytosol. Glutamate dehydrogenase (NADP) (EC 1.4.1.13, 1.4.1.3, 1.4.1.4), encoded by gdhA [b1761] or (gltD [b3213] and gltB [b3212]).
- 2-Oxoglutarate + L-Glutamine + H+ + NADPH => 2 L-Glutamate + NADP+ in the cytosol. Glutamate synthase (NADPH) (EC 1.4.1.13), encoded by gltD [b3213] and gltB [b3212].
- ATP + L-Glutamate + Ammonium => ADP + L-Glutamine + H+ + Phosphate in the cytosol. Glutamine synthetase (EC 6.3.1.2), encoded by glnA [b3870].

Genes: glsA, glsB, gadA, gadB, ansB, gdhA, gltD, gltB, glnA